L-ornithine biosynthesis I in an organism or community that the file does not name
Subsystem of SRR22360833_bin.12 (ParkinsonLab/Chicken_microbiome), a genome-scale metabolic model of an organism or community that the file does not name. It holds 3 reactions and 3 genes.

1. N2-Acetyl-L-ornithine:2-oxoglutarate aminotransferase (rxn01637_c0), EC 2.6.1.11, 2.6.1.69
   2-Oxoglutarate + N-Acetylornithine ⇌ L-Glutamate + 2-Acetamido-5-oxopentanoate  (cytosol)
   Genes: k141_103757_1177_2337

2. Acetyl-CoA:L-glutamate N-acetyltransferase (rxn00192_c0), EC 2.3.1.1
   L-Glutamate + Acetyl-CoA → H+ + CoA + N-Acetyl-L-glutamate  (cytosol)
   Genes: k141_61065_447_1757

3. ATP:N-acetyl-L-glutamate 5-phosphotransferase (rxn01917_c0), EC 2.7.2.8
   ATP + N-Acetyl-L-glutamate ⇌ ADP + n-acetylglutamyl-phosphate  (cytosol)
   Genes: k141_103757_318_1157

Genes: k141_61065_447_1757, k141_103757_1177_2337, k141_103757_318_1157